One subsystem of AGORA2 Streptococcus mutans M21, a genome-scale metabolic model of Streptococcus mutans M21, version 2.01: 5 reactions and 13 genes.

reaction | equation | compartment | EC | gene rule | PMID
3, 4-Dihydroxyphenylethyleneglycol:NAD+ Oxidoreductase | 3,4-Dihydroxymandelaldehyde + H+ + NADH <-> 3,4-Dihydroxyphenylethyleneglycol + NAD+ | cytosol | 1.1.1.1 | SMU62_RS01810 or SMU62_RS02205 | -
prephenate dehydrogenase | NAD+ + Prephenate -> 3-(4-hydroxyphenyl)pyruvate + CO2 + NADH | cytosol | 1.3.1.12 | 857133.3.788_15.peg | -
Tyrosine Transaminase | 2-Oxoglutarate + L-tyrosine <-> 3-(4-hydroxyphenyl)pyruvate + L-glutamate | cytosol | 2.6.1.1, 2.6.1.5, 2.6.1.57, 2.6.1.9 | 857133.3.1323_21.peg or 857133.3.142_21.peg or 857133.3.1851_18.peg or 857133.3.755_21.peg or 857133.3.853_20.peg | -
PrephenateNADP+ oxidoreductase(decarboxylating) | NADP+ + Prephenate -> 3-(4-hydroxyphenyl)pyruvate + CO2 + NADPH | cytosol | 1.3.1.13 | SMU62_RS05575 or WP_002283647.1 | -
ATP:[protein]-L-tyrosine O-phosphotransferase (receptor-type) | ATP + H+ + Protein tyrosine <-> Protein Tyrosine Phosphate + ADP | cytosol | - | WP_002277687.1 or WP_002263236.1 or WP_002281486.1 | -

Genes: SMU62_RS01810, SMU62_RS02205, 857133.3.788_15.peg, SMU62_RS05575, WP_002283647.1, WP_002277687.1, WP_002263236.1, WP_002281486.1, 857133.3.1323_21.peg, 857133.3.142_21.peg, 857133.3.1851_18.peg, 857133.3.755_21.peg, 857133.3.853_20.peg

Subsystem: Tyrosine metabolism